Path2Models BMID000000142215: Glycerolipid metabolism
Organism: Listeria monocytogenes L312
9 reactions and 13 genes.
The model assigns no subsystems; reactions are grouped by the KEGG pathway of their KEGG reaction, so a group may be only a fragment of its pathway. Arrows are two-way because the pipeline did not curate directions.

1. ATP:(R)-glycerate 3-phosphotransferase (MNXR2756_i), EC 2.7.1.31
   H(+) + 3-phospho-D-glycerate + ADP ⇌ D-glycerate + ATP  (intracellular)
   Genes: LMOL312_2703 or LMOL312_2797

2. UDPglucose:1,2-diacylglycerol 3-D-glucosyltransferase (MNXR57071_i), EC 2.4.1.157
   H(+) + UDP + 3-D-Glucosyl-1,2-diacylglycerol ⇌ UDP-D-glucose(2-) + 1,2-diacyl-sn-glycerol  (intracellular)
   Genes: LMOL312_2514

3. ATP:1,2-diacylglycerol 3-phosphotransferase (MNXR1417_i), EC 2.7.1.107
   H(+) + a 1,2-diacylglycerol-3-phosphate + ADP ⇌ ATP + 1,2-diacyl-sn-glycerol  (intracellular)
   Genes: LMOL312_1462

4. 1,2-diacyl-sn-glycerol 3-phosphate phosphohydrolase (MNXR4097_i), EC 3.1.3.4, 3.1.3.81
   1,2-diacyl-sn-glycerol + phosphate ⇌ a 1,2-diacylglycerol-3-phosphate + H2O  (intracellular)
   Genes: LMOL312_1462

5. acyl-CoA:1-acyl-sn-glycerol-3-phosphate 2-O-acyltransferase (MNXR7806_i), EC 2.3.1.51
   a 1,2-diacylglycerol-3-phosphate + CoA ⇌ 1-acyl-sn-glycerol 3-phosphate + acyl-CoA  (intracellular)
   Genes: LMOL312_1649

6. acyl-CoA:sn-glycerol-3-phosphate 1-O-acyltransferase (MNXR6027_i), EC 2.3.1.15
   CoA + 1-acyl-sn-glycerol 3-phosphate ⇌ acyl-CoA + sn-glycerol 3-phosphate(2-)  (intracellular)
   Genes: LMOL312_1282 or LMOL312_1818

7. ATP:glycerol 3-phosphotransferase (MNXR2771_i), EC 2.7.1.30
   H(+) + sn-glycerol 3-phosphate(2-) + ADP ⇌ ATP + alditol  (intracellular)
   Genes: LMOL312_1035 or LMOL312_1536

8. sn-glycerol-3-phosphate phosphohydrolase (MNXR2452_i), EC 3.1.3.21
   H2O + sn-glycerol 3-phosphate(2-) ⇌ alditol + phosphate  (intracellular)
   Genes: LMOL312_1035 or LMOL312_1536

9. ATP:glycerone phosphotransferase (MNXR1537_i), EC 2.7.1.29
   H(+) + ADP + glycerone phosphate ⇌ ATP + glycerone  (intracellular)
   Genes: LMOL312_0345 or LMOL312_0346 or LMOL312_2660 or LMOL312_2661

Genes: LMOL312_2703, LMOL312_2797, LMOL312_2514, LMOL312_1649, LMOL312_1282, LMOL312_1818, LMOL312_0345, LMOL312_0346, LMOL312_2660, LMOL312_2661, LMOL312_1035, LMOL312_1536, LMOL312_1462